A KEGG organism pathway
Organism: Acinetobacter yuyunsongii (Prokaryotes > Bacteria > other Gammaproteobacteria > Acinetobacter)
Derived from the reference map by orthology, which does not show that the pathway is active here.
Only part of this genome's gene assignments is listed here.

Reaction sequence 1 (genes listed for only part of it)
1. Chorismate <=> Anthranilate. Chorismate + Ammonia <=> Anthranilate + Pyruvate + H2O (R00985, EC 4.1.3.27). Catalysed by anthranilate synthase component I: trpE (ABLB98_01310). Alternatively: Chorismate + L-Glutamine <=> Anthranilate + Pyruvate + L-Glutamate (R00986, EC 4.1.3.27). Catalysed by anthranilate synthase component I: trpE.
2. Anthranilate <=> N-(5-Phospho-D-ribosyl)anthranilate. Reaction R01073.
3. N-(5-Phospho-D-ribosyl)anthranilate <=> 1-(2-Carboxyphenylamino)-1-deoxy-D-ribulose 5-phosphate. Reaction R03509.
4. 1-(2-Carboxyphenylamino)-1-deoxy-D-ribulose 5-phosphate <=> Indoleglycerol phosphate. Reaction R03508.
5. Indoleglycerol phosphate <=> L-Tryptophan. L-Serine + Indoleglycerol phosphate <=> L-Tryptophan + D-Glyceraldehyde 3-phosphate + H2O (R02722, EC 4.2.1.20). Catalysed by tryptophan synthase alpha chain: trpA (ABLB98_10895).

Reaction sequence 2
1. L-Serine <=> O-Acetyl-L-serine. L-Serine + Acetyl-CoA <=> O-Acetyl-L-serine + CoA (R00586, EC 2.3.1.30). Catalysed by serine O-acetyltransferase: cysE (ABLB98_08195).
2. O-Acetyl-L-serine + Hydrogen sulfide <=> L-Cysteine. O-Acetyl-L-serine + Hydrogen sulfide <=> L-Cysteine + Acetate (R00897, EC 2.5.1.47). Catalysed by cysteine synthase: cysK (ABLB98_00880).

Reaction sequence 3 (genes listed for only part of it)
1. L-Glutamate <=> L-Glutamyl-tRNA(Glu). tRNA(Glu) + L-Glutamate + ATP <=> L-Glutamyl-tRNA(Glu) + Diphosphate + AMP (R05578, EC 6.1.1.17). Catalysed by glutamyl-tRNA synthetase: gltX (ABLB98_12915).
2. L-Glutamyl-tRNA(Glu) <=> (S)-4-Amino-5-oxopentanoate. L-Glutamyl-tRNA(Glu) + NADPH + H+ <=> (S)-4-Amino-5-oxopentanoate + tRNA(Glu) + NADP+ (R04109, EC 1.2.1.70). Catalysed by glutamyl-tRNA reductase: hemA (ABLB98_03465).
3. (S)-4-Amino-5-oxopentanoate <=> 5-Aminolevulinate. Reaction R02272.
4. 5-Aminolevulinate <=> Porphobilinogen. 2 5-Aminolevulinate <=> Porphobilinogen + 2 H2O (R00036, EC 4.2.1.24). Catalysed by porphobilinogen synthase: hemB (ABLB98_03770).
5. Porphobilinogen <=> Hydroxymethylbilane. 4 Porphobilinogen + H2O <=> Hydroxymethylbilane + 4 Ammonia (R00084, EC 2.5.1.61). Catalysed by hydroxymethylbilane synthase: hemC (ABLB98_01250).
6. Hydroxymethylbilane <=> Uroporphyrinogen III. Reaction R03165.
7. Uroporphyrinogen III <=> Coproporphyrinogen III. Uroporphyrinogen III <=> Coproporphyrinogen III + 4 CO2 (R03197, EC 4.1.1.37). Catalysed by uroporphyrinogen decarboxylase: hemE (ABLB98_04545).
8. Coproporphyrinogen III <=> Protoporphyrinogen IX. Coproporphyrinogen III + Oxygen <=> Protoporphyrinogen IX + 2 CO2 + 2 H2O (R03220, EC 1.3.3.3). Catalysed by coproporphyrinogen III oxidase: hemF (ABLB98_12470).
9. Protoporphyrinogen IX => Protoporphyrin. Reaction R03222 or R09489 or R12605.
10. Protoporphyrin <=> Heme. Reaction R00310.

Reaction sequence 4 (genes listed for only part of it)
1. L-Glutamyl-tRNA(Glu) <=> (S)-4-Amino-5-oxopentanoate. Reaction R04109 (hemA), as in step 2 of reaction sequence 3.
2. (S)-4-Amino-5-oxopentanoate <=> 5-Aminolevulinate. Reaction R02272.
3. 5-Aminolevulinate <=> Porphobilinogen. Reaction R00036 (hemB), as in step 4 of reaction sequence 3.
4. Porphobilinogen <=> Hydroxymethylbilane. Reaction R00084 (hemC), as in step 5 of reaction sequence 3.
5. Hydroxymethylbilane <=> Uroporphyrinogen III. Reaction R03165.
6. Uroporphyrinogen III <=> Precorrin 2. 2 S-Adenosyl-L-methionine + Uroporphyrinogen III <=> 2 S-Adenosyl-L-homocysteine + Precorrin 2 (R03194, EC 2.1.1.107). Catalysed by uroporphyrin-III C-methyltransferase / precorrin-2 dehydrogenase / sirohydrochlorin ferrochelatase: cysG (ABLB98_10150).
7. Precorrin 2 <=> Sirohydrochlorin. Precorrin 2 + NAD+ <=> Sirohydrochlorin + NADH + H+ (R03947, EC 1.3.1.76). Catalysed by uroporphyrin-III C-methyltransferase / precorrin-2 dehydrogenase / sirohydrochlorin ferrochelatase: cysG.
8. Sirohydrochlorin <=> Siroheme. Siroheme + 2 H+ <=> Fe2+ + Sirohydrochlorin (R02864, EC 4.99.1.4). Catalysed by uroporphyrin-III C-methyltransferase / precorrin-2 dehydrogenase / sirohydrochlorin ferrochelatase: cysG.

Reaction sequence 5
1. 3-Methyl-2-oxobutanoic acid + Acetyl-CoA <=> alpha-Isopropylmalate. alpha-Isopropylmalate + CoA <=> Acetyl-CoA + 3-Methyl-2-oxobutanoic acid + H2O (R01213, EC 2.3.3.13). Catalysed by 2-isopropylmalate synthase: leuA (ABLB98_12020).
2. alpha-Isopropylmalate <=> (2R,3S)-3-Isopropylmalate. alpha-Isopropylmalate <=> 2-Isopropylmaleate + H2O (R03968, EC 4.2.1.33). Catalysed by 3-isopropylmalate/(R)-2-methylmalate dehydratase small subunit: leuD (ABLB98_02075). Then: (2R,3S)-3-Isopropylmalate <=> 2-Isopropylmaleate + H2O (R04001, EC 4.2.1.33). Catalysed by 3-isopropylmalate/(R)-2-methylmalate dehydratase small subunit: leuD.
3. (2R,3S)-3-Isopropylmalate => 4-Methyl-2-oxopentanoate. (2R,3S)-3-Isopropylmalate + NAD+ <=> (2S)-2-Isopropyl-3-oxosuccinate + NADH + H+ (R04426, EC 1.1.1.85). Catalysed by 3-isopropylmalate dehydrogenase: leuB (ABLB98_02085). Then: 4-Methyl-2-oxopentanoate + CO2 <=> (2S)-2-Isopropyl-3-oxosuccinate (R01652). Non-enzymatic.

Reaction sequence 6 (genes listed for only part of it)
1. Ammonia <=> L-Glutamine. Reaction R00253.
2. L-Glutamine <=> Carbamoyl phosphate. 2 ATP + L-Glutamine + HCO3- + H2O <=> 2 ADP + Orthophosphate + L-Glutamate + Carbamoyl phosphate (R00575, EC 6.3.5.5). Catalysed by carbamoyl-phosphate synthase large subunit: carB (ABLB98_09960); carbamoyl-phosphate synthase small subunit: carA (ABLB98_09955).
3. Carbamoyl phosphate <=> L-Citrulline. Carbamoyl phosphate + L-Ornithine <=> Orthophosphate + L-Citrulline (R01398, EC 2.1.3.3). Catalysed by ornithine carbamoyltransferase: argF (ABLB98_06845).
4. L-Citrulline <=> N-(L-Arginino)succinate. ATP + L-Citrulline + L-Aspartate <=> AMP + Diphosphate + N-(L-Arginino)succinate (R01954, EC 6.3.4.5). Catalysed by argininosuccinate synthase: argG (ABLB98_05515).
5. N-(L-Arginino)succinate <=> L-Arginine. N-(L-Arginino)succinate <=> Fumarate + L-Arginine (R01086, EC 4.3.2.1). Catalysed by argininosuccinate lyase: argH (ABLB98_01235).
6. L-Arginine <=> CO2 + Ammonia. Reaction R13308.

Reaction sequence 7 (genes listed for only part of it)
1. L-Valine <=> 3-Methyl-2-oxobutanoic acid. Reaction R01214.
2. 3-Methyl-2-oxobutanoic acid <=> 2-Dehydropantoate. 5,10-Methylenetetrahydrofolate + 3-Methyl-2-oxobutanoic acid + H2O <=> Tetrahydrofolate + 2-Dehydropantoate (R01226, EC 2.1.2.11). Catalysed by 3-methyl-2-oxobutanoate hydroxymethyltransferase: panB (ABLB98_11585).
3. 2-Dehydropantoate <=> (R)-Pantoate. Reaction R02472.
4. New starting compound: L-Aspartate <=> beta-Alanine. L-Aspartate <=> beta-Alanine + CO2 (R00489, EC 4.1.1.11). Catalysed by aspartate 1-decarboxylase: panD (ABLB98_03410).
5. (R)-Pantoate + beta-Alanine <=> Pantothenate. ATP + (R)-Pantoate + beta-Alanine <=> AMP + Diphosphate + Pantothenate (R02473, EC 6.3.2.1). Catalysed by pantoate--beta-alanine ligase: panC (ABLB98_11580).

Reaction sequence 8 (genes listed for only part of it)
1. L-Aspartate <=> 4-Phospho-L-aspartate. Reaction R00480.
2. 4-Phospho-L-aspartate <=> L-Aspartate 4-semialdehyde. L-Aspartate 4-semialdehyde + Orthophosphate + NADP+ <=> 4-Phospho-L-aspartate + NADPH + H+ (R02291, EC 1.2.1.11). Catalysed by aspartate-semialdehyde dehydrogenase: asd (ABLB98_02130).
3. L-Aspartate 4-semialdehyde <=> L-Homoserine. Reaction R01773 or R01775.
4. L-Homoserine <=> O-Phospho-L-homoserine. ATP + L-Homoserine <=> ADP + O-Phospho-L-homoserine (R01771, EC 2.7.1.39). Catalysed by phosphoserine / homoserine phosphotransferase: thrH (ABLB98_10400).
5. O-Phospho-L-homoserine <=> L-Threonine. O-Phospho-L-homoserine + H2O <=> L-Threonine + Orthophosphate (R01466, EC 4.2.3.1). Catalysed by threonine synthase: thrC (ABLB98_01150).

Further reactions
* 3-Oxo-OPC8-CoA <=> OPC6-CoA. OPC6-CoA + Acetyl-CoA <=> CoA + 3-Oxo-OPC8-CoA (R07891, EC 2.3.1.16). Catalysed by acetyl-CoA acyltransferase: fadA (ABLB98_01460).
* 3-Oxo-OPC6-CoA <=> OPC4-CoA. OPC4-CoA + Acetyl-CoA <=> CoA + 3-Oxo-OPC6-CoA (R07895, EC 2.3.1.16). Catalysed by acetyl-CoA acyltransferase: fadA.
* 3-Oxo-OPC4-CoA <=> (+)-7-Isojasmonic acid CoA. (+)-7-Isojasmonic acid CoA + Acetyl-CoA <=> CoA + 3-Oxo-OPC4-CoA (R07899, EC 2.3.1.16). Catalysed by acetyl-CoA acyltransferase: fadA.
* Acetyl-CoA <=> Acetoacetyl-CoA. 2 Acetyl-CoA <=> CoA + Acetoacetyl-CoA (R00238, EC 2.3.1.16). Catalysed by acetyl-CoA acyltransferase: fadA.
* Pyruvate <=> (S)-2-Acetolactate. (S)-2-Acetolactate + CO2 <=> 2 Pyruvate (R00226, EC 2.2.1.6). Catalysed by acetolactate synthase I/III small subunit: ilvN (ABLB98_02275).
* (S)-2-Acetolactate <=> 3-Hydroxy-3-methyl-2-oxobutanoic acid (R05071, EC 1.1.1.86). Catalysed by ketol-acid reductoisomerase: ilvC (ABLB98_02280).
* 3-Hydroxy-3-methyl-2-oxobutanoic acid <=> (R)-2,3-Dihydroxy-3-methylbutanoate. (R)-2,3-Dihydroxy-3-methylbutanoate + NADP+ <=> 3-Hydroxy-3-methyl-2-oxobutanoic acid + NADPH + H+ (R04440, EC 1.1.1.86). Catalysed by ketol-acid reductoisomerase: ilvC.
* 2-Oxobutanoate <=> (S)-2-Aceto-2-hydroxybutanoate. Pyruvate + 2-Oxobutanoate <=> (S)-2-Aceto-2-hydroxybutanoate + CO2 (R08648, EC 2.2.1.6). Catalysed by acetolactate synthase I/III small subunit: ilvN.
* (S)-2-Aceto-2-hydroxybutanoate <=> (R)-3-Hydroxy-3-methyl-2-oxopentanoate (R05069, EC 1.1.1.86). Catalysed by ketol-acid reductoisomerase: ilvC.
* (R)-3-Hydroxy-3-methyl-2-oxopentanoate <=> (R)-2,3-Dihydroxy-3-methylpentanoate. (R)-2,3-Dihydroxy-3-methylpentanoate + NADP+ <=> (R)-3-Hydroxy-3-methyl-2-oxopentanoate + NADPH + H+ (R05068, EC 1.1.1.86). Catalysed by ketol-acid reductoisomerase: ilvC.
* 5-Phospho-alpha-D-ribose 1-diphosphate <=> 1-(5-Phospho-D-ribosyl)-ATP. 1-(5-Phospho-D-ribosyl)-ATP + Diphosphate <=> ATP + 5-Phospho-alpha-D-ribose 1-diphosphate (R01071, EC 2.4.2.17). Catalysed by ATP phosphoribosyltransferase: hisG (ABLB98_02745).
* 3-(Imidazol-4-yl)-2-oxopropyl phosphate <=> L-Histidinol phosphate. L-Histidinol phosphate + 2-Oxoglutarate <=> 3-(Imidazol-4-yl)-2-oxopropyl phosphate + L-Glutamate (R03243, EC 2.6.1.9). Catalysed by histidinol-phosphate aminotransferase: hisC (ABLB98_02760).
* L-Histidinol <=> L-Histidinal. L-Histidinol + NAD+ <=> L-Histidinal + NADH + H+ (R03012, EC 1.1.1.23). Catalysed by histidinol dehydrogenase: hisD (ABLB98_02755).
* L-Histidinal <=> L-Histidine. L-Histidinal + H2O + NAD+ <=> L-Histidine + NADH + H+ (R01163, EC 1.1.1.23). Catalysed by histidinol dehydrogenase: hisD.
* Glycine <=> L-Serine. 5,10-Methylenetetrahydrofolate + Glycine + H2O <=> Tetrahydrofolate + L-Serine (R00945, EC 2.1.2.1). Catalysed by glycine hydroxymethyltransferase: glyA (ABLB98_06330).
* Glycine <=> Ammonia. Glycine + Tetrahydrofolate + NAD+ <=> 5,10-Methylenetetrahydrofolate + Ammonia + CO2 + NADH + H+ (R01221, EC 1.4.1.27). Catalysed by dihydrolipoyl dehydrogenase: lpdA (ABLB98_10030); glycine cleavage system H protein: gcvH (ABLB98_06455).
* GTP <=> 2,5-Diamino-6-(5-phospho-D-ribosylamino)pyrimidin-4(3H)-one. GTP + 4 H2O <=> Formate + 2,5-Diamino-6-(5-phospho-D-ribosylamino)pyrimidin-4(3H)-one + 2 Orthophosphate (R00425, EC 3.5.4.25). Catalysed by GTP cyclohydrolase II: ribA (ABLB98_12460); 3,4-dihydroxy 2-butanone 4-phosphate synthase / GTP cyclohydrolase II: ribBA (ABLB98_13725).
* 2,5-Diamino-6-(5-phospho-D-ribosylamino)pyrimidin-4(3H)-one <=> 5-Amino-6-(5'-phosphoribosylamino)uracil. 2,5-Diamino-6-(5-phospho-D-ribosylamino)pyrimidin-4(3H)-one + H2O <=> 5-Amino-6-(5'-phosphoribosylamino)uracil + Ammonia (R03459, EC 3.5.4.26). Catalysed by diaminohydroxyphosphoribosylaminopyrimidine deaminase / 5-amino-6-(5-phosphoribosylamino)uracil reductase: ribD (ABLB98_01065).
* 5-Amino-6-(5'-phosphoribosylamino)uracil <=> 5-Amino-6-(5'-phospho-D-ribitylamino)uracil. 5-Amino-6-(5'-phospho-D-ribitylamino)uracil + NADP+ <=> 5-Amino-6-(5'-phosphoribosylamino)uracil + NADPH + H+ (R03458, EC 1.1.1.193). Catalysed by diaminohydroxyphosphoribosylaminopyrimidine deaminase / 5-amino-6-(5-phosphoribosylamino)uracil reductase: ribD.
* D-Ribulose 5-phosphate <=> L-3,4-Dihydroxybutan-2-one 4-phosphate. D-Ribulose 5-phosphate <=> L-3,4-Dihydroxybutan-2-one 4-phosphate + Formate (R07281, EC 4.1.99.12). Catalysed by 3,4-dihydroxy 2-butanone 4-phosphate synthase / GTP cyclohydrolase II: ribBA.
* 5-Amino-6-(1-D-ribitylamino)uracil + L-3,4-Dihydroxybutan-2-one 4-phosphate <=> 6,7-Dimethyl-8-(D-ribityl)lumazine. 5-Amino-6-(1-D-ribitylamino)uracil + L-3,4-Dihydroxybutan-2-one 4-phosphate <=> 6,7-Dimethyl-8-(D-ribityl)lumazine + 2 H2O + Orthophosphate (R04457, EC 2.5.1.78). Catalysed by 6,7-dimethyl-8-ribityllumazine synthase: ribE (ABLB98_13730).
* 2-Polyprenyl-6-hydroxyphenol <=> 2-Polyprenyl-6-methoxyphenol. 2-Polyprenyl-6-hydroxyphenol + S-Adenosyl-L-methionine <=> 2-Polyprenyl-6-methoxyphenol + S-Adenosyl-L-homocysteine (R08769, EC 2.1.1.222). Catalysed by 2-polyprenyl-6-hydroxyphenyl methylase / 3-demethylubiquinone-9 3-methyltransferase: ubiG (ABLB98_00200).
* 2-Polyprenyl-6-methoxyphenol <=> 2-Methoxy-6-all-trans-polyprenyl-1,4-benzoquinol. 2-Polyprenyl-6-methoxyphenol + Oxygen <=> 2-Methoxy-6-all-trans-polyprenyl-1,4-benzoquinol + H2O (R12658, EC 1.14.13.-). Catalysed by 2-octaprenyl-6-methoxyphenol hydroxylase: ubiH (ABLB98_04425).
* 3-Demethylubiquinol <=> Ubiquinol. S-Adenosyl-L-methionine + 3-Demethylubiquinol <=> S-Adenosyl-L-homocysteine + Ubiquinol (R12657, EC 2.1.1.64). Catalysed by 2-polyprenyl-6-hydroxyphenyl methylase / 3-demethylubiquinone-9 3-methyltransferase: ubiG.
* D-Mannose 6-phosphate <=> D-Mannose 1-phosphate (R01818, EC 5.4.2.8). Catalysed by phosphomannomutase: ABLB98_00375.
* 2-C-Methyl-D-erythritol 2,4-cyclodiphosphate <=> 1-Hydroxy-2-methyl-2-butenyl 4-diphosphate. 2-C-Methyl-D-erythritol 2,4-cyclodiphosphate + 2 Reduced ferredoxin <=> 1-Hydroxy-2-methyl-2-butenyl 4-diphosphate + H2O + 2 Oxidized ferredoxin (R08689, EC 1.17.7.1). Catalysed by (E)-4-hydroxy-3-methylbut-2-enyl-diphosphate synthase: ispG (ABLB98_11200).
* 2-C-Methyl-D-erythritol 2,4-cyclodiphosphate <=> 1-Hydroxy-2-methyl-2-butenyl 4-diphosphate. 1-Hydroxy-2-methyl-2-butenyl 4-diphosphate + H2O + Oxidized flavodoxin <=> 2-C-Methyl-D-erythritol 2,4-cyclodiphosphate + Reduced flavodoxin (R10859, EC 1.17.7.3). Catalysed by (E)-4-hydroxy-3-methylbut-2-enyl-diphosphate synthase: ispG.
* Anthraniloyl-CoA <=> 2-Methylquinolin-4-ol. Anthraniloyl-CoA + 2 Malonyl-CoA <=> 2-Methylquinolin-4-ol + 3 CO2 + 3 CoA (R12049, EC 2.3.1.-). Catalysed by acyl carrier protein: acpP (ABLB98_03380).
* Indoleglycerol phosphate <=> Indole. Indoleglycerol phosphate <=> Indole + D-Glyceraldehyde 3-phosphate (R02340, EC 4.2.1.20). Catalysed by tryptophan synthase alpha chain: trpA.
* L-Methionine <=> S-Adenosyl-L-methionine. Orthophosphate + Diphosphate + S-Adenosyl-L-methionine <=> ATP + L-Methionine + H2O (R00177, EC 2.5.1.6). Catalysed by S-adenosylmethionine synthetase: metK (ABLB98_06375).
* (2S,4S)-4-Hydroxy-2,3,4,5-tetrahydrodipicolinate <=> 2,3,4,5-Tetrahydrodipicolinate. 2,3,4,5-Tetrahydrodipicolinate + NAD+ + H2O <=> (2S,4S)-4-Hydroxy-2,3,4,5-tetrahydrodipicolinate + NADH + H+ (R04198, EC 1.17.1.8). Catalysed by 4-hydroxy-tetrahydrodipicolinate reductase: dapB (ABLB98_13880).
* (2S,4S)-4-Hydroxy-2,3,4,5-tetrahydrodipicolinate <=> 2,3,4,5-Tetrahydrodipicolinate. 2,3,4,5-Tetrahydrodipicolinate + NADP+ + H2O <=> (2S,4S)-4-Hydroxy-2,3,4,5-tetrahydrodipicolinate + NADPH + H+ (R04199, EC 1.17.1.8). Catalysed by 4-hydroxy-tetrahydrodipicolinate reductase: dapB.
* LL-2,6-Diaminoheptanedioate <=> meso-2,6-Diaminoheptanedioate (R02735, EC 5.1.1.7). Catalysed by diaminopimelate epimerase: dapF (ABLB98_09490).
* Phosphoenolpyruvate + D-Erythrose 4-phosphate <=> 2-Dehydro-3-deoxy-D-arabino-heptonate 7-phosphate. Phosphoenolpyruvate + D-Erythrose 4-phosphate + H2O <=> 2-Dehydro-3-deoxy-D-arabino-heptonate 7-phosphate + Orthophosphate (R01826, EC 2.5.1.54). Catalysed by 3-deoxy-7-phosphoheptulonate synthase: ABLB98_07055.
* 2-Dehydro-3-deoxy-D-arabino-heptonate 7-phosphate <=> 3-Dehydroquinate. 2-Dehydro-3-deoxy-D-arabino-heptonate 7-phosphate <=> 3-Dehydroquinate + Orthophosphate (R03083, EC 4.2.3.4). Catalysed by 3-dehydroquinate synthase: aroB (ABLB98_12830).
* 3-Dehydroquinate <=> 3-Dehydroshikimate. 3-Dehydroquinate <=> 3-Dehydroshikimate + H2O (R03084, EC 4.2.1.10). Catalysed by 3-dehydroquinate dehydratase II: aroQ (ABLB98_06720).
* Shikimate <=> Shikimate 3-phosphate. ATP + Shikimate <=> ADP + Shikimate 3-phosphate (R02412, EC 2.7.1.71). Catalysed by shikimate kinase: aroK (ABLB98_12835).
* Acetyl-CoA + Oxaloacetate <=> Citrate. Citrate + CoA <=> Acetyl-CoA + H2O + Oxaloacetate (R00351, EC 2.3.3.1, 2.3.3.5). Catalysed by citrate synthase: gltA (ABLB98_10065); 2-methylcitrate synthase: prpC (ABLB98_00395).
* Chorismate <=> Prephenate (R01715, EC 5.4.99.5). Catalysed by chorismate mutase / prephenate dehydratase: pheA (ABLB98_06560).
* Prephenate <=> Phenylpyruvate. Prephenate <=> Phenylpyruvate + H2O + CO2 (R01373, EC 4.2.1.51). Catalysed by chorismate mutase / prephenate dehydratase: pheA.
* Phenylpyruvate <=> L-Phenylalanine. L-Phenylalanine + 2-Oxoglutarate <=> Phenylpyruvate + L-Glutamate (R00694, EC 2.6.1.9). Catalysed by histidinol-phosphate aminotransferase: hisC.
* L-Arogenate <=> L-Phenylalanine. L-Arogenate <=> L-Phenylalanine + H2O + CO2 (R00691, EC 4.2.1.51). Catalysed by chorismate mutase / prephenate dehydratase: pheA.
* L-Glutamate + L-Cysteine => gamma-L-Glutamyl-L-cysteine. ATP + L-Glutamate + L-Cysteine <=> ADP + Orthophosphate + gamma-L-Glutamyl-L-cysteine (R00894, EC 6.3.2.2). Catalysed by glutamate---cysteine ligase: gshA (ABLB98_13630).
* trans,trans-Farnesyl diphosphate <=> di-trans,poly-cis-Undecaprenyl diphosphate. trans,trans-Farnesyl diphosphate + 8 Isopentenyl diphosphate <=> di-trans,poly-cis-Undecaprenyl diphosphate + 8 Diphosphate (R06447, EC 2.5.1.31). Catalysed by undecaprenyl diphosphate synthase: uppS (ABLB98_06880).
* trans,trans-Farnesyl diphosphate <=> all-trans-Octaprenyl diphosphate. trans,trans-Farnesyl diphosphate + 5 Isopentenyl diphosphate <=> all-trans-Octaprenyl diphosphate + 5 Diphosphate (R09248, EC 2.5.1.90). Catalysed by octaprenyl-diphosphate synthase: sdsA (ABLB98_10180).
* Acetyl-CoA <=> Malonyl-CoA. ATP + Acetyl-CoA + HCO3- <=> ADP + Orthophosphate + Malonyl-CoA (R00742, EC 6.4.1.2). Catalysed by acetyl-CoA carboxylase, biotin carboxylase subunit: accC (ABLB98_06710); acetyl-CoA carboxylase carboxyl transferase subunit beta: accD (ABLB98_10890); acetyl-CoA carboxylase biotin carboxyl carrier protein: accB (ABLB98_06715).
* Acetate <=> Acetyl-CoA. ATP + Acetate + CoA <=> AMP + Diphosphate + Acetyl-CoA (R00235, EC 6.2.1.1). Catalysed by acetyl-CoA synthetase: acs (ABLB98_13345).
* Propanoyl-CoA + Acetyl-CoA <=> 2-Methylacetoacetyl-CoA. Propanoyl-CoA + Acetyl-CoA <=> CoA + 2-Methylacetoacetyl-CoA (R00927, EC 2.3.1.16). Catalysed by acetyl-CoA acyltransferase: fadA.
* Pyruvate <=> Acetyl-CoA. Pyruvate + CoA + NAD+ <=> Acetyl-CoA + CO2 + NADH + H+ (R00209, EC 1.2.1.104). Catalysed by pyruvate dehydrogenase E1 component: aceE (ABLB98_13440); dihydrolipoyl dehydrogenase: lpdA.
* L-Tyrosine <=> 3-(4-Hydroxyphenyl)pyruvate. L-Tyrosine + 2-Oxoglutarate <=> 3-(4-Hydroxyphenyl)pyruvate + L-Glutamate (R00734, EC 2.6.1.9). Catalysed by histidinol-phosphate aminotransferase: hisC.
* Menaquinone <=> Menaquinol. Menaquinone + H+ + NADH <=> Menaquinol + NAD+ (R02964, EC 1.6.5.2). Catalysed by NAD(P)H dehydrogenase (quinone): wrbA (ABLB98_12080).
* Phylloquinol <=> Phylloquinone. Phylloquinone + NADH + H+ <=> Phylloquinol + NAD+ (R03816, EC 1.6.5.2). Catalysed by NAD(P)H dehydrogenase (quinone): wrbA.
* L-Valine <=> 3-Methyl-2-oxobutanoic acid. L-Valine + Pyruvate <=> 3-Methyl-2-oxobutanoic acid + L-Alanine (R01215, EC 2.6.1.66). Catalysed by alanine-synthesizing transaminase: ABLB98_08175.
* 2-Oxoglutarate <=> Succinyl-CoA. 2-Oxoglutarate + CoA + NAD+ <=> Succinyl-CoA + CO2 + NADH + H+ (R08549, EC 1.2.1.105). Catalysed by dihydrolipoyl dehydrogenase: lpdA; 2-oxoglutarate dehydrogenase E2 component (dihydrolipoamide succinyltransferase): odhB (ABLB98_10035).
* L-Glutamate <=> 2-Oxoglutarate. 2 L-Glutamate + NADP+ <=> L-Glutamine + 2-Oxoglutarate + NADPH + H+ (R00114, EC 1.4.1.13). Catalysed by glutamate synthase (NADPH) large chain: gltB (ABLB98_12820).
* L-Glutamate <=> L-Glutamyl 5-phosphate. ATP + L-Glutamate <=> ADP + L-Glutamyl 5-phosphate (R00239, EC 2.7.2.11). Catalysed by glutamate 5-kinase: proB (ABLB98_04720).
* L-Glutamate <=> N-Acetyl-L-glutamate. Acetyl-CoA + L-Glutamate <=> CoA + N-Acetyl-L-glutamate (R00259, EC 2.3.1.1). Catalysed by amino-acid N-acetyltransferase: argA (ABLB98_00180).
* N-Acetyl-L-glutamate <=> N-Acetyl-L-glutamate 5-phosphate. ATP + N-Acetyl-L-glutamate <=> ADP + N-Acetyl-L-glutamate 5-phosphate (R02649, EC 2.7.2.8). Catalysed by acetylglutamate kinase: argB (ABLB98_03680).
* Uroporphyrinogen I <=> Coproporphyrinogen I. Uroporphyrinogen I <=> Coproporphyrinogen I + 4 CO2 (R04972, EC 4.1.1.37). Catalysed by uroporphyrinogen decarboxylase: hemE.
* Heme <=> Heme O. Heme + H2O + trans,trans-Farnesyl diphosphate <=> Heme O + Diphosphate (R07411, EC 2.5.1.141). Catalysed by heme o synthase: cyoE (ABLB98_08720).
* L-Serine <=> Pyruvate. L-Serine <=> Pyruvate + Ammonia (R00220, EC 4.3.1.19). Catalysed by threonine dehydratase: ilvA (ABLB98_07420).
* L-Serine <=> O-Phospho-L-serine. O-Phospho-L-serine + H2O <=> L-Serine + Orthophosphate (R00582, EC 3.1.3.3). Catalysed by phosphoserine phosphatase: serB (ABLB98_13715); phosphoserine / homoserine phosphotransferase: thrH.
* O-Phospho-L-serine <=> 3-Phosphonooxypyruvate. O-Phospho-L-serine + 2-Oxoglutarate <=> 3-Phosphonooxypyruvate + L-Glutamate (R04173, EC 2.6.1.52). Catalysed by phosphoserine aminotransferase: serC (ABLB98_09425).
* 2-Phospho-D-glycerate <=> 3-Phospho-D-glycerate (R01518, EC 5.4.2.12). Catalysed by 2,3-bisphosphoglycerate-independent phosphoglycerate mutase: gpmI (ABLB98_01110).
* Ammonia <=> L-Glutamine. L-Glutamine + H2O <=> L-Glutamate + Ammonia (R00256, EC 6.3.5.5). Catalysed by carbamoyl-phosphate synthase large subunit: carB; carbamoyl-phosphate synthase small subunit: carA.
* L-Proline <=> (S)-1-Pyrroline-5-carboxylate. L-Proline + NAD+ <=> (S)-1-Pyrroline-5-carboxylate + NADH + H+ (R01248, EC 1.5.1.2). Catalysed by pyrroline-5-carboxylate reductase: proC (ABLB98_11465).
* L-Proline <=> (S)-1-Pyrroline-5-carboxylate. L-Proline + NADP+ <=> (S)-1-Pyrroline-5-carboxylate + NADPH + H+ (R01251, EC 1.5.1.2). Catalysed by pyrroline-5-carboxylate reductase: proC.
* L-Proline <=> (S)-1-Pyrroline-5-carboxylate. L-Proline + Quinone <=> (S)-1-Pyrroline-5-carboxylate + Hydroquinone (R01253, EC 1.5.5.2). Catalysed by RHH-type transcriptional regulator, proline utilization regulon repressor / proline dehydrogenase / delta 1-pyrroline-5-carboxylate dehydrogenase: putA (ABLB98_06435).
* ATP + Glycerol <=> ADP + sn-Glycerol 3-phosphate (R00847, EC 2.7.1.30). Catalysed by glycerol kinase: glpK (ABLB98_03900).
* Phosphatidylserine <=> Phosphatidylethanolamine. Phosphatidylserine <=> Phosphatidylethanolamine + CO2 (R02055, EC 4.1.1.65). Catalysed by phosphatidylserine decarboxylase: asd (ABLB98_13685).
* ADP <=> ATP. ATP + NDP <=> ADP + Nucleoside triphosphate (R00331, EC 2.7.4.6). Catalysed by nucleoside-diphosphate kinase: ndk (ABLB98_11220).
* N-Acetyl-L-glutamate 5-semialdehyde <=> N-Acetyl-L-glutamate 5-phosphate. N-Acetyl-L-glutamate 5-semialdehyde + Orthophosphate + NADP+ <=> N-Acetyl-L-glutamate 5-phosphate + NADPH + H+ (R03443, EC 1.2.1.38). Catalysed by N-acetyl-gamma-glutamyl-phosphate reductase: argC (ABLB98_07400).
* sn-Glycerol 3-phosphate <=> 1-Acyl-sn-glycerol 3-phosphate. sn-Glycerol 3-phosphate + Acyl-CoA <=> 1-Acyl-sn-glycerol 3-phosphate + CoA (R00851, EC 2.3.1.15). Catalysed by glycerol-3-phosphate O-acyltransferase: plsB (ABLB98_12385).
* 2-Polyprenyl-6-methoxyphenol <=> 2-Polyprenyl-6-methoxy-1,4-benzoquinone. 2-Polyprenyl-6-methoxyphenol + Oxygen <=> 2-Polyprenyl-6-methoxy-1,4-benzoquinone + H2O (R08773, EC 1.14.13.-). Catalysed by 2-octaprenyl-6-methoxyphenol hydroxylase: ubiH.
* D-Glyceraldehyde 3-phosphate <=> Glycerone phosphate (R01015, EC 5.3.1.1). Catalysed by triosephosphate isomerase (TIM): tpiA (ABLB98_01565).
* D-Glyceraldehyde 3-phosphate <=> 3-Phospho-D-glyceroyl phosphate. D-Glyceraldehyde 3-phosphate + Orthophosphate + NAD+ <=> 3-Phospho-D-glyceroyl phosphate + NADH + H+ (R01061, EC 1.2.1.12). Catalysed by glyceraldehyde 3-phosphate dehydrogenase (phosphorylating): ABLB98_08810.
* D-Glyceraldehyde 3-phosphate + D-Fructose 6-phosphate <=> D-Erythrose 4-phosphate + D-Xylulose 5-phosphate. D-Fructose 6-phosphate + D-Glyceraldehyde 3-phosphate <=> D-Erythrose 4-phosphate + D-Xylulose 5-phosphate (R01067, EC 2.2.1.1). Catalysed by transketolase: tkt (ABLB98_06390).
* D-Glyceraldehyde 3-phosphate + Sedoheptulose 7-phosphate <=> D-Xylulose 5-phosphate + D-Ribose 5-phosphate. Sedoheptulose 7-phosphate + D-Glyceraldehyde 3-phosphate <=> D-Ribose 5-phosphate + D-Xylulose 5-phosphate (R01641, EC 2.2.1.1). Catalysed by transketolase: tkt.
* D-Ribose 5-phosphate <=> D-Ribulose 5-phosphate (R01056, EC 5.3.1.6). Catalysed by ribose 5-phosphate isomerase A: rpiA (ABLB98_07415).
* D-Glyceraldehyde 3-phosphate + Sedoheptulose 7-phosphate <=> D-Erythrose 4-phosphate + D-Fructose 6-phosphate. Sedoheptulose 7-phosphate + D-Glyceraldehyde 3-phosphate <=> D-Erythrose 4-phosphate + D-Fructose 6-phosphate (R08575, EC 2.2.1.2). Catalysed by transaldolase: tal (ABLB98_08500).
* 2-Oxoadipate <=> Glutaryl-CoA. 2-Oxoadipate + CoA + NAD+ <=> Glutaryl-CoA + CO2 + NADH + H+ (R01933, EC 1.2.1.-). Catalysed by dihydrolipoyl dehydrogenase: lpdA; 2-oxoglutarate dehydrogenase E2 component (dihydrolipoamide succinyltransferase): odhB.
* Indole <=> L-Tryptophan. L-Serine + Indole <=> L-Tryptophan + H2O (R00674, EC 4.2.1.20). Catalysed by tryptophan synthase alpha chain: trpA.
* Isocitrate <=> Oxalosuccinate. Isocitrate + NADP+ <=> Oxalosuccinate + NADPH + H+ (R01899, EC 1.1.1.42). Catalysed by isocitrate dehydrogenase: icd (ABLB98_04140).
* Oxalosuccinate <=> 2-Oxoglutarate. Oxalosuccinate <=> 2-Oxoglutarate + CO2 (R00268, EC 1.1.1.42). Catalysed by isocitrate dehydrogenase: icd.
* (S)-Malate <=> Fumarate. (S)-Malate <=> Fumarate + H2O (R01082, EC 4.2.1.2). Catalysed by fumarate hydratase, class II: fumC (ABLB98_06815).
* Succinate <=> Succinyl-CoA. ATP + Succinate + CoA <=> ADP + Orthophosphate + Succinyl-CoA (R00405, EC 6.2.1.5). Catalysed by succinyl-CoA synthetase alpha subunit: sucD (ABLB98_10020); succinyl-CoA synthetase beta subunit: sucC (ABLB98_10025).
* Succinate <=> Fumarate. Quinone + Succinate <=> Hydroquinone + Fumarate (R02164, EC 1.3.5.1). Catalysed by succinate dehydrogenase flavoprotein subunit: sdhA (ABLB98_10050); succinate dehydrogenase membrane anchor subunit: sdhD (ABLB98_10055).
* L-Threonine <=> 2-Oxobutanoate. L-Threonine <=> 2-Oxobutanoate + Ammonia (R00996, EC 4.3.1.19). Catalysed by threonine dehydratase: ilvA.
* Aminofructose 6-phosphate <=> Iminoerythrose 4-phosphate. Aminofructose 6-phosphate + D-Ribose 5-phosphate <=> Iminoerythrose 4-phosphate + Sedoheptulose 7-phosphate (R06590, EC 2.2.1.1). Catalysed by transketolase: tkt.
* IMP <=> 1-(5'-Phosphoribosyl)-5-formamido-4-imidazolecarboxamide. IMP + H2O <=> 1-(5'-Phosphoribosyl)-5-formamido-4-imidazolecarboxamide (R01127, EC 3.5.4.10). Catalysed by phosphoribosylaminoimidazolecarboxamide formyltransferase / IMP cyclohydrolase: purH (ABLB98_08935).
* Xanthosine 5'-phosphate <=> Xanthine. Xanthosine 5'-phosphate + Diphosphate <=> Xanthine + 5-Phospho-alpha-D-ribose 1-diphosphate (R02142, EC 2.4.2.8). Catalysed by hypoxanthine phosphoribosyltransferase: hpt (ABLB98_14120).
* Xanthosine 5'-phosphate <=> Xanthosine. Xanthosine 5'-phosphate + H2O <=> Xanthosine + Orthophosphate (R02719, EC 3.1.3.5). Catalysed by 5'/3'-nucleotidase: surE (ABLB98_05290).
* Sulfate <=> Adenylyl sulfate. ATP + Sulfate <=> Diphosphate + Adenylyl sulfate (R00529, EC 2.7.7.4). Catalysed by sulfate adenylyltransferase subunit 2: cysD (ABLB98_04780).
* 5-Phosphoribosylamine <=> 5-Phospho-alpha-D-ribose 1-diphosphate. 5-Phosphoribosylamine + Diphosphate + L-Glutamate <=> L-Glutamine + 5-Phospho-alpha-D-ribose 1-diphosphate + H2O (R01072, EC 2.4.2.14). Catalysed by amidophosphoribosyltransferase: purF (ABLB98_08260).
* (S)-3-Hydroxybutanoyl-CoA <=> Acetoacetyl-CoA. (S)-3-Hydroxybutanoyl-CoA + NAD+ <=> Acetoacetyl-CoA + NADH + H+ (R01975, EC 1.1.1.35). Catalysed by 3-hydroxyacyl-CoA dehydrogenase / enoyl-CoA hydratase / 3-hydroxybutyryl-CoA epimerase / enoyl-CoA isomerase: fadB (ABLB98_01465).
* (S)-3-Hydroxybutanoyl-CoA <=> Crotonoyl-CoA. (S)-3-Hydroxybutanoyl-CoA <=> Crotonoyl-CoA + H2O (R03026, EC 4.2.1.17). Catalysed by 3-hydroxyacyl-CoA dehydrogenase / enoyl-CoA hydratase / 3-hydroxybutyryl-CoA epimerase / enoyl-CoA isomerase: fadB.
* 5'-Phosphoribosyl-N-formylglycinamide <=> 2-(Formamido)-N1-(5'-phosphoribosyl)acetamidine. ATP + 5'-Phosphoribosyl-N-formylglycinamide + L-Glutamine + H2O <=> ADP + Orthophosphate + 2-(Formamido)-N1-(5'-phosphoribosyl)acetamidine + L-Glutamate (R04463, EC 6.3.5.3). Catalysed by phosphoribosylformylglycinamidine synthase: purL (ABLB98_09250).
* 2-(Formamido)-N1-(5'-phosphoribosyl)acetamidine <=> Aminoimidazole ribotide. ATP + 2-(Formamido)-N1-(5'-phosphoribosyl)acetamidine <=> ADP + Orthophosphate + Aminoimidazole ribotide (R04208, EC 6.3.3.1). Catalysed by phosphoribosylformylglycinamidine cyclo-ligase: purM (ABLB98_09355).
* 1-(5-Phospho-D-ribosyl)-5-amino-4-imidazolecarboxylate <=> 1-(5'-Phosphoribosyl)-5-amino-4-(N-succinocarboxamide)-imidazole. ATP + 1-(5-Phospho-D-ribosyl)-5-amino-4-imidazolecarboxylate + L-Aspartate <=> ADP + Orthophosphate + 1-(5'-Phosphoribosyl)-5-amino-4-(N-succinocarboxamide)-imidazole (R04591, EC 6.3.2.6). Catalysed by phosphoribosylaminoimidazole-succinocarboxamide synthase: purC (ABLB98_13785).
* 1-(5'-Phosphoribosyl)-5-amino-4-(N-succinocarboxamide)-imidazole <=> 1-(5'-Phosphoribosyl)-5-amino-4-imidazolecarboxamide. 1-(5'-Phosphoribosyl)-5-amino-4-(N-succinocarboxamide)-imidazole <=> Fumarate + 1-(5'-Phosphoribosyl)-5-amino-4-imidazolecarboxamide (R04559, EC 4.3.2.2). Catalysed by adenylosuccinate lyase: purB (ABLB98_05245).
* 1-(5'-Phosphoribosyl)-5-amino-4-imidazolecarboxamide <=> 1-(5'-Phosphoribosyl)-5-formamido-4-imidazolecarboxamide. 10-Formyltetrahydrofolate + 1-(5'-Phosphoribosyl)-5-amino-4-imidazolecarboxamide <=> Tetrahydrofolate + 1-(5'-Phosphoribosyl)-5-formamido-4-imidazolecarboxamide (R04560, EC 2.1.2.3). Catalysed by phosphoribosylaminoimidazolecarboxamide formyltransferase / IMP cyclohydrolase: purH.
* (2S,3S)-3-Hydroxy-2-methylbutanoyl-CoA <=> 2-Methylacetoacetyl-CoA. (2S,3S)-3-Hydroxy-2-methylbutanoyl-CoA + NAD+ <=> 2-Methylacetoacetyl-CoA + NADH + H+ (R04203, EC 1.1.1.35). Catalysed by 3-hydroxyacyl-CoA dehydrogenase / enoyl-CoA hydratase / 3-hydroxybutyryl-CoA epimerase / enoyl-CoA isomerase: fadB.
* (2S,3S)-3-Hydroxy-2-methylbutanoyl-CoA <=> 2-Methylbut-2-enoyl-CoA. (2S,3S)-3-Hydroxy-2-methylbutanoyl-CoA <=> 2-Methylbut-2-enoyl-CoA + H2O (R04204, EC 4.2.1.17). Catalysed by 3-hydroxyacyl-CoA dehydrogenase / enoyl-CoA hydratase / 3-hydroxybutyryl-CoA epimerase / enoyl-CoA isomerase: fadB.
* 2-Octaprenyl-3-methyl-5-hydroxy-6-methoxy-1,4-benzoquinone <=> Ubiquinone-8. 2-Octaprenyl-3-methyl-5-hydroxy-6-methoxy-1,4-benzoquinone + S-Adenosyl-L-methionine <=> Ubiquinone-8 + S-Adenosyl-L-homocysteine (R05614, EC 2.1.1.64). Catalysed by 2-polyprenyl-6-hydroxyphenyl methylase / 3-demethylubiquinone-9 3-methyltransferase: ubiG.
* UDP-glucose <=> D-Glucose 1-phosphate. UTP + D-Glucose 1-phosphate <=> Diphosphate + UDP-glucose (R00289, EC 2.7.7.9). Catalysed by UTP--glucose-1-phosphate uridylyltransferase: galU (ABLB98_00355).
* Enzyme N6-(dihydrolipoyl)lysine + NAD+ <=> Enzyme N6-(lipoyl)lysine + NADH + H+ (R07618, EC 1.8.1.4). Catalysed by dihydrolipoyl dehydrogenase: lpdA.

Name of this pathway: Biosynthesis of secondary metabolites - Acinetobacter yuyunsongii
KEGG pathway ayu01110
Class: Pathway map

Modules complete in this genome
* Cysteine biosynthesis, serine => cysteine (M00021)
* Tryptophan biosynthesis, chorismate => tryptophan (M00023)
* Glyoxylate cycle (M00012)
